Gut microbiome atlas model msp_1102: Nitrotoluene degradation
Organism: Firmicutes bacterium CAG:552 (metagenomic species pangenome msp_1102)
3 reactions.
The model file names no subsystems; reactions are grouped by the subsystem or pathway that their identifiers have in BiGG, VMH, KEGG or MetaCyc, so a group may be only a fragment of its pathway.

reaction | equation | compartment | EC | gene rule | PMID
rxn07804 | 2 NADPH + 2 H+ + Trinitrotoluene → H2O + 2 NADP + 4-Hydroxylamino-2,6-dinitrotoluene | cytosol | 1.-.-.- | - | -
rxn07807 | 2 NADH + 2 H+ + Trinitrotoluene → H2O + 2 NAD + 4-Hydroxylamino-2,6-dinitrotoluene | cytosol | 1.-.-.- | - | -
rxn07832 | 2 NADH + 2 H+ + Trinitrotoluene ⇌ H2O + 2 NAD + 2-Hydroxylamino-4,6-dinitrotoluene | cytosol | 1.-.-.- | - | -